One subsystem of AGORA2 Escherichia coli P0305260 1, a genome-scale metabolic model of Escherichia coli P0305260 1, version 2.01: 24 reactions and 19 genes.

1. 4-amino-4-deoxychorismate synthase, EC 2.6.1.85
   chorismate + L-glutamine -> 4-amino-4-deoxychorismate + L-glutamate  (cytosol)
   Genes: 1125644.3.1768_22.peg or 1125644.3.3407_21.peg
   MetaNetX MNXR30623

2. 4-aminobenzoate synthase, EC 4.1.3.38
   4-amino-4-deoxychorismate -> 4-Aminobenzoate + H+ + Pyruvate  (cytosol)
   Genes: 1125644.3.1077.peg
   MetaNetX MNXR467

3. dihydropteroate synthase, EC 2.5.1.15
   2-Amino-4-hydroxy-6-hydroxymethyl-7,8-dihydropteridine + 4-Aminobenzoate -> Dihydropteroate + H2O  (cytosol)
   Genes: ECP03052601_RS16435
   MetaNetX MNXR1587

4. dihydrofolate synthase, EC 6.3.2.12
   ATP + Dihydropteroate + L-glutamate -> ADP + 7,8-Dihydrofolate + H+ + phosphate  (cytosol)
   Genes: 1125644.3.2379_11_19.peg
   MetaNetX MNXR32670

5. dihydrofolate reductase, EC 1.5.1.3
   7,8-Dihydrofolate + NADP+ <-> Folate + NADPH  (cytosol)
   Genes: ECP03052601_RS08005 or ECP03052601_RS23380
   MetaNetX MNXR2269

6. Dihydrofolate Reductase, EC 1.5.1.3
   7,8-Dihydrofolate + H+ + NADPH <-> NADP+ + 5,6,7,8-Tetrahydrofolate  (cytosol)
   Genes: 1125644.3.4598_12.peg
   Rhea 15012; KEGG R00939; MetaNetX MNXR97401

7. TetrahydrofolateL-glutamate gamma-ligase (ADP-forming), EC 6.3.2.17
   ATP + L-glutamate + 5,6,7,8-Tetrahydrofolate -> ADP + H+ + phosphate + Tetrahydrofolyl-[Glu](2)  (cytosol)
   Genes: 1125644.3.2379_11_19.peg
   MetaNetX MNXR82872

8. dihydropteroate synthase, EC 2.5.1.15
   2-Amino-4-hydroxy-6-hydroxymethyl-7,8-dihydropteridine diphosphate + 4-Aminobenzoate -> Dihydropteroate + Diphosphate  (cytosol)
   Genes: 1125644.3.3232.peg
   MetaNetX MNXR69004

9. Folylpolyglutamate Synthetase (10Fthf), EC 6.3.2.17
   10-Formyltetrahydrofolate + ATP + 4 L-glutamate -> 10-formyltetrahydrofolate-[Glu](5) + ADP + 3 H2O + H+ + phosphate  (cytosol)
   Genes: ECP03052601_RS12220 and ECP03052601_RS12220
   MetaNetX MNXR81305

10. alkaline phosphatase (Dihydroneopterin), EC 3.1.3.1
   7,8-dihydroneopterin 3-triphosphate(4-) + 3 H2O -> Dihydroneopterin + 2 H+ + 3 phosphate  (cytosol)
   Genes: ECP03052601_RS01395
   MetaNetX MNXR603

11. dihydroneopterin aldolase, EC 4.1.2.25
   Dihydroneopterin -> 2-Amino-4-hydroxy-6-hydroxymethyl-7,8-dihydropteridine + glycolaldehyde  (cytosol)
   Genes: 1125644.3.3105_7.peg
   MetaNetX MNXR1567

12. 2-amino-4-hydroxy-6-hydroxymethyldihydropteridine diphosphokinase, EC 2.7.6.3
   2-Amino-4-hydroxy-6-hydroxymethyl-7,8-dihydropteridine + ATP -> 2-Amino-4-hydroxy-6-hydroxymethyl-7,8-dihydropteridine diphosphate + AMP + H+  (cytosol)
   Genes: 1125644.3.4693.peg
   MetaNetX MNXR55638

13. Meso-diaminopimelate D-dehydrogenase, EC 1.4.1.16
   meso-2,6-Diaminoheptanedioate + H2O + NADP+ <-> H+ + L-2-Amino-6-oxopimelate + NADPH + Ammonium  (cytosol)
   Genes: 1125644.3.2888.peg
   MetaNetX MNXR93769

14. Dihydroneopterin triphosphate pyrophosphatase, EC 3.6.1.-
   7,8-dihydroneopterin 3-triphosphate(4-) + H2O -> Dihydroneopterin monophosphate + H+ + Diphosphate  (cytosol)
   MetaNetX MNXR1717

15. Dihydroneopterin monophosphate dephosphorylase, EC 3.6.1.-
   Dihydroneopterin monophosphate + H2O -> Dihydroneopterin + phosphate  (cytosol)
   MetaNetX MNXR1716

16. 5-Formethyltetrahydrofolate Cyclo-Ligase, EC 6.3.3.2
   5-formyltetrahydrofolate(2-) + ATP -> ADP + 5,10-Methenyltetrahydrofolate + phosphate  (cytosol)
   Genes: ECP03052601_RS15005
   Rhea 10491; KEGG R02301; MetaNetX MNXR99668

17. Methenyltetrahydrofolate Cyclohydrolase, EC 3.5.4.9
   H2O + 5,10-Methenyltetrahydrofolate <-> 10-Formyltetrahydrofolate + H+  (cytosol)
   Genes: ECP03052601_RS02125 and ECP03052601_RS02125
   Rhea 23703; KEGG R01655; MetaNetX MNXR101748

18. formyltetrahydrofolate deformylase, EC 3.5.1.10
   10-Formyltetrahydrofolate + H2O -> Formate + H+ + 5,6,7,8-Tetrahydrofolate  (cytosol)
   Genes: ECP03052601_RS06135
   MetaNetX MNXR2317

19. Methylenetetrahydrofolate Dehydrogenase (NADP), EC 1.5.1.5
   5,10-Methylenetetrahydrofolate + NADP+ <-> 5,10-Methenyltetrahydrofolate + NADPH  (cytosol)
   Genes: ECP03052601_RS02125 and ECP03052601_RS02125
   Rhea 22815; KEGG R01220; MetaNetX MNXR101749

20. methylenetetrahydrofolate reductase NADPH2, EC 1.5.1.20
   5-Methyltetrahydrofolate + NADP+ <-> 2 H+ + 5,10-Methylenetetrahydrofolate + NADPH  (cytosol)
   Genes: ECP03052601_RS20795
   MetaNetX MNXR3645

21. GTP 7, 8-8, 9-Dihydrolase, EC 3.5.4.16
   GTP + H2O -> Formamidopyrimidine nucleoside triphosphate  (cytosol)
   Genes: ECP03052601_RS11370
   MetaNetX MNXR2834

22. Formamidopyrimidine Nucleoside Triphosphate 7, 8-8, 9-Dihydrolase, EC 3.5.4.16
   Formamidopyrimidine nucleoside triphosphate + H2O -> 2,5-Diaminopyrimidine nucleoside triphosphate + Formate + H+  (cytosol)
   Genes: ECP03052601_RS11370
   MetaNetX MNXR85297

23. GTP 7, 8-8, 9-Dihydrolase, EC 3.5.4.16
   2,5-Diaminopyrimidine nucleoside triphosphate -> 2,5-Diamino-6-(5-triphosphoryl-3,4-trihydroxy-2-oxopentyl)- amino-4-oxopyrimidine  (cytosol)
   Genes: ECP03052601_RS11370
   MetaNetX MNXR74388

24. 2-Amino-4-Hydroxy-6- (Erythro-1, 2, 3-Trihydroxypropyl) Dihydropteridine Triphosphate 7, 8-8, 9-Dihydrolase, EC 3.5.4.16
   7,8-dihydroneopterin 3-triphosphate(4-) + H2O -> 2,5-Diamino-6-(5-triphosphoryl-3,4-trihydroxy-2-oxopentyl)- amino-4-oxopyrimidine  (cytosol)
   Genes: ECP03052601_RS11370
   MetaNetX MNXR74304

Subsystem: Folate metabolism